A KEGG organism pathway
Organism: Escherichia coli B REL606 (Prokaryotes > Bacteria > Enterobacteria > Escherichia)
Projected from a reference pathway through KEGG orthologs, so not all of it need apply to this organism.

Genes
- rrsH (ECB_r00001): 16S ribosomal RNA [K01977]
- rrsG (ECB_r00006): 16S ribosomal RNA [K01977]
- rrsD (ECB_r00010): 16S ribosomal RNA [K01977]
- rrsC (ECB_r00011): 16S ribosomal RNA [K01977]
- rrsA (ECB_r00014): 16S ribosomal RNA [K01977]
- rrsB (ECB_r00017): 16S ribosomal RNA [K01977]
- rrsE (ECB_r00020): 16S ribosomal RNA [K01977]
- rrlH (ECB_r00002): 23S ribosomal RNA [K01980]
- rrlG (ECB_r00005): 23S ribosomal RNA [K01980]
- rrlD (ECB_r00009): 23S ribosomal RNA [K01980]
- rrlC (ECB_r00012): 23S ribosomal RNA [K01980]
- rrlA (ECB_r00015): 23S ribosomal RNA [K01980]
- rrlB (ECB_r00018): 23S ribosomal RNA [K01980]
- rrlE (ECB_r00021): 23S ribosomal RNA [K01980]
- rrfH (ECB_r00003): 5S ribosomal RNA [K01985]
- rrfG (ECB_r00004): 5S ribosomal RNA [K01985]
- rrfF (ECB_r00007): 5S ribosomal RNA [K01985]
- rrfD (ECB_r00008): 5S ribosomal RNA [K01985]
- rrfC (ECB_r00013): 5S ribosomal RNA [K01985]
- rrfA (ECB_r00016): 5S ribosomal RNA [K01985]
- rrfB (ECB_r00019): 5S ribosomal RNA [K01985]
- rrfE (ECB_r00022): 5S ribosomal RNA [K01985]
- rpsA (ECB_00915): 30S ribosomal protein S1 [K02945]
- rpsB (ECB_00167): 30S ribosomal protein S2 [K02967]
- rpsC (ECB_03165): 30S ribosomal protein S3 [K02982]
- rpsD (ECB_03147): 30S ribosomal protein S4 [K02986]
- rpsE (ECB_03154): 30S ribosomal protein S5 [K02988]
- rpsF (ECB_04067): 30S ribosomal protein S6 [K02990]
- rpsG (ECB_03192): 30S ribosomal protein S7 [K02992]
- rpsH (ECB_03157): 30S ribosomal protein S8 [K02994]
- rpsI (ECB_03090): 30S ribosomal protein S9 [K02996]
- rpsJ (ECB_03172): 30S ribosomal protein S10 [K02946]
- rpsK (ECB_03148): 30S ribosomal protein S11 [K02948]
- rpsL (ECB_03193): 30S ribosomal protein S12 [K02950]
- rpsM (ECB_03149): 30S ribosomal protein S13 [K02952]
- rpsN (ECB_03158): 30S ribosomal protein S14 [K02954]
- rpsO (ECB_03032): 30S ribosomal protein S15 [K02956]
- rpsP (ECB_02498): 30S ribosomal protein S16 [K02959]
- rpsQ (ECB_03162): 30S ribosomal protein S17 [K02961]
- rpsR (ECB_04069): 30S ribosomal protein S18 [K02963]
- rpsS (ECB_03167): 30S ribosomal protein S19 [K02965]
- rpsT (ECB_00027): 30S ribosomal protein S20 [K02968]
- rpsU (ECB_02935): 30S ribosomal protein S21 [K02970]
- rplA (ECB_03860): 50S ribosomal protein L1 [K02863]
- rplB (ECB_03168): 50S ribosomal protein L2 [K02886]
- rplC (ECB_03171): 50S ribosomal protein L3 [K02906]
- rplD (ECB_03170): 50S ribosomal protein L4 [K02926]
- rplE (ECB_03159): 50S ribosomal protein L5 [K02931]
- rplF (ECB_03156): 50S ribosomal protein L6 [K02933]
- rplI (ECB_04070): 50S ribosomal protein L9 [K02939]
- rplJ (ECB_03861): 50S ribosomal protein L10 [K02864]
- rplK (ECB_03859): 50S ribosomal protein L11 [K02867]
- rplL (ECB_03862): 50S ribosomal protein L7/L12 [K02935]
- rplM (ECB_03091): 50S ribosomal protein L13 [K02871]
- rplN (ECB_03161): 50S ribosomal protein L14 [K02874]
- rplO (ECB_03152): 50S ribosomal protein L15 [K02876]
- rplP (ECB_03164): 50S ribosomal protein L16 [K02878]
- rplQ (ECB_03145): 50S ribosomal protein L17 [K02879]
- rplR (ECB_03155): 50S ribosomal protein L18 [K02881]
- rplS (ECB_02495): 50S ribosomal protein L19 [K02884]
- rplT (ECB_01685): 50S ribosomal protein L20 [K02887]
- rplU (ECB_03051): 50S ribosomal protein L21 [K02888]
- rplV (ECB_03166): 50S ribosomal protein L22 [K02890]
- rplW (ECB_03169): 50S ribosomal protein L23 [K02892]
- rplX (ECB_03160): 50S ribosomal protein L24 [K02895]
- rplY (ECB_02115): 50S ribosomal protein L25 [K02897]
- rpmA (ECB_03050): 50S ribosomal protein L27 [K02899]
- rpmB (ECB_03494): 50S ribosomal protein L28 [K02902]
- rpmC (ECB_03163): 50S ribosomal protein L29 [K02904]
- rpmD (ECB_03153): 50S ribosomal protein L30 [K02907]
- ykgM (ECB_00255): 50S ribosomal protein L31 [K02909]
- rpmE (ECB_03821): 50S ribosomal subunit protein L31 [K02909]
- rpmF (ECB_01085): 50S ribosomal protein L32 [K02911]
- rpmG (ECB_03493): 50S ribosomal protein L33 [K02913]
- rpmH (ECB_03586): 50S ribosomal protein L34 [K02914]
- rpmI (ECB_01686): 50S ribosomal protein L35 [K02916]
- rpmJ (ECB_03150): 50S ribosomal protein L36 [K02919]

This pathway is Ribosome - Escherichia coli B REL606.
KEGG pathway ebr03010
Class: Genetic Information Processing > Translation
